One subsystem of phaeogem Phytophthora infestans, a genome-scale metabolic model of Phytophthora infestans: 4 reactions and 20 genes.

reaction | equation | compartment | EC | gene rule | PMID
2-Phospho-D-glycerate hydro-lyase | 2-phospho-D-glycerate <-> phosphoenolpyruvate + H2O | cytosol | - | (PITG_03700T0 and PITG_03698T0) or (PITG_16057T0) or (PITG_14195T0) or (PITG_20261T0) | -
ATP:pyruvate O2-phosphotransferase | H+ + phosphoenolpyruvate + ADP -> ATP + pyruvate | cytosol | - | (PITG_07405T0) or (PITG_09393T0 and PITG_09394T0 and PITG_09400T0) or (PITG_16335T0) or (PITG_02757T0) | -
pyruvate dehydrogenase (NAD+) | pyruvate + NAD+ + CoA -> acetyl-CoA + CO2 + NADH | cytosol | - | (PITG_03277T0) or (PITG_19161T0) or (PITG_06108T0) | -
2-Phospho-D-glycerate 2,3-phosphomutase | 2-phospho-D-glycerate <-> 3-phospho-D-glycerate | cytosol | - | (PITG_09449T0) or (PITG_07400T0) or (PITG_13749T0) or (PITG_03792T0) or (PITG_20694T0) or (PITG_17966T0) | -

Genes: PITG_03700T0, PITG_03698T0, PITG_16057T0, PITG_14195T0, PITG_20261T0, PITG_09449T0, PITG_07400T0, PITG_13749T0, PITG_03792T0, PITG_20694T0, PITG_17966T0, PITG_07405T0, PITG_09393T0, PITG_09394T0, PITG_09400T0, PITG_16335T0, PITG_02757T0, PITG_03277T0, PITG_19161T0, PITG_06108T0

Subsystem: photosynthetic 3-hydroxybutanoate biosynthesis (engineered)